One subsystem of SRR9220802.asm1 (Gibbons-Lab/2021_microbiome_course_data), a genome-scale metabolic model of an organism or community that the file does not name: 10 reactions and 1 gene.
The model file names no subsystems; reactions are grouped by the subsystem or pathway that their identifiers have in BiGG, VMH, KEGG or MetaCyc, so a group may be only a fragment of its pathway.

1. TNT nitroreductase 4 Hydroxylamino 2 6 dinitrotoluene
   H+ + 2 NADPH + 2 4 6 Trinitrotoluene → 4 Hydroxylamino 2 6 dinitrotoluene + H2O + 2 NADP+  (cytosol)
   Genes: k141_4_38

2. 2 4 6 dinitrotoluene meisenheimer dihydrideTNT derived hydroxylamines condensation
   4 Hydroxylamino 2 6 dinitrotoluene + 2 4 6 trinitrotoluene Meisenheimer dihydride complex → N N bis 3 5 dinitrotolyl amine + H2O + Nitrite  (cytosol)
   Genes: none (spontaneous)

3. N N bis 3 5 dinitrotolyl  amine extrusion pump
   N N bis 3 5 dinitrotolyl amine [cytosol] + H+ [periplasm] → N N bis 3 5 dinitrotolyl amine [extracellular space] + H+ [cytosol]

4. TNT nitroreductase 4 Hydroxylamino 2 6 dinitrotoluene
   H+ + 2 NADH + 2 4 6 Trinitrotoluene → 4 Hydroxylamino 2 6 dinitrotoluene + H2O + 2 NAD+  (cytosol)
   Genes: k141_4_38

5. TNT nitroreductase 2 Hydroxylamino 4 6 dinitrotoluene
   H+ + 2 NADPH + 2 4 6 Trinitrotoluene → 2 Hydroxylamino 4 6 dinitrotoluene + H2O + 2 NADP+  (cytosol)
   Genes: k141_4_38

6. 2 4 6 dinitrotoluene meisenheimer dihydrideTNT derived hydroxylamines condensation
   2 Hydroxylamino 4 6 dinitrotoluene + 2 4 6 trinitrotoluene Meisenheimer dihydride complex → N 2 methyl 3 5 dinitrophenyl 4 methyl 3 5 dinitroaniline + H2O + Nitrite  (cytosol)
   Genes: none (spontaneous)

7. N  2 methyl 3 5 dinitrophenyl  4 methyl 3 5 dinitroaniline extrusion pump
   N 2 methyl 3 5 dinitrophenyl 4 methyl 3 5 dinitroaniline [cytosol] + H+ [periplasm] → N 2 methyl 3 5 dinitrophenyl 4 methyl 3 5 dinitroaniline [extracellular space] + H+ [cytosol]

8. TNT nitroreductase 2 Hydroxylamino 4 6 dinitrotoluene
   H+ + 2 NADH + 2 4 6 Trinitrotoluene → 2 Hydroxylamino 4 6 dinitrotoluene + H2O + 2 NAD+  (cytosol)
   Genes: k141_4_38

9. TNT nitroreductase Meisenheimer monohydride complex forming
   H+ + NADPH + 2 2 4 6 Trinitrotoluene → NADP+ + 2 2 4 6 Trinitrotoluene Meisenheimer monohydride complex  (cytosol)
   Genes: k141_4_38

10. TNT nitroreductase Meisenheimer dihydride complex forming
   H+ + NADPH + 2 2 4 6 Trinitrotoluene Meisenheimer monohydride complex → NADP+ + 2 2 4 6 trinitrotoluene Meisenheimer dihydride complex  (cytosol)
   Genes: k141_4_38

Subsystem: Xenobiotic tolerance